A KEGG organism pathway
Organism: Naegleria gruberi (Eukaryotes > Protists > Heterolobosea > Tetramitia) (part 6 of 7)
Derived from the reference map by orthology, which does not show that the pathway is active here.

Further reactions
  alpha,alpha'-Trehalose 6-phosphate <=> alpha,alpha-Trehalose. alpha,alpha'-Trehalose 6-phosphate + H2O <=> alpha,alpha-Trehalose + Orthophosphate (R02778, EC 3.1.3.12). Catalysed by trehalose 6-phosphate phosphatase: NAEGRDRAFT_69002.
  Cellobiose <=> D-Glucose. Cellobiose + H2O <=> 2 D-Glucose (R00306, EC 3.2.1.21). Catalysed by beta-glucosidase: NAEGRDRAFT_68368.
  Cellulose <=> Cellodextrin. Cellulose + H2O <=> Cellulose + Cellodextrin (R11307, EC 3.2.1.4). Catalysed by endoglucanase: NAEGRDRAFT_53412.
  Cellodextrin <=> Cellobiose. Cellodextrin + (n-2) H2O <=> (n-2) D-Glucose + Cellobiose (R02887, EC 3.2.1.21). Catalysed by beta-glucosidase: NAEGRDRAFT_68368.
  Cellodextrin <=> Cellobiose (R11308, EC 3.2.1.4). Catalysed by endoglucanase: NAEGRDRAFT_53412.
  beta-D-Glucoside <=> D-Glucose. beta-D-Glucoside + H2O <=> D-Glucose + ROH (R03527, EC 3.2.1.21). Catalysed by beta-glucosidase: NAEGRDRAFT_68368.
  UDP-glucuronate <=> D-Glucuronate. UDP-glucuronate + H2O <=> UDP + D-Glucuronate (R08615, EC 2.4.1.17). Catalysed by glucuronosyltransferase: NAEGRDRAFT_72667.
  D-Glucuronolactone <=> D-Glucarate. D-Glucuronolactone + NAD+ + 2 H2O <=> D-Glucarate + NADH + H+ (R02957, EC 1.2.1.3). Catalysed by aldehyde dehydrogenase (NAD+): NAEGRDRAFT_39494, NAEGRDRAFT_44855, NAEGRDRAFT_77543, NAEGRDRAFT_81202; aldehyde dehydrogenase family 7 member A1: NAEGRDRAFT_35633.
  L-Arabitol <=> L-Arabinose. L-Arabitol + NAD+ <=> L-Arabinose + NADH + H+ (R01758, EC 1.1.1.21). Catalysed by aldehyde reductase: NAEGRDRAFT_44884.
  L-Arabitol <=> L-Arabinose. L-Arabitol + NADP+ <=> L-Arabinose + NADPH + H+ (R01759, EC 1.1.1.21). Catalysed by aldehyde reductase: NAEGRDRAFT_44884.
  O-Succinyl-L-homoserine <=> 2-Oxobutanoate. O-Succinyl-L-homoserine + H2O <=> 2-Oxobutanoate + Succinate + Ammonia (R00999, EC 2.5.1.48). Catalysed by cystathionine gamma-synthase: NAEGRDRAFT_2186.
  O-Succinyl-L-homoserine <=> L-Homocysteine. O-Succinyl-L-homoserine + Hydrogen sulfide <=> L-Homocysteine + Succinate (R01288, EC 2.5.1.48). Catalysed by cystathionine gamma-synthase: NAEGRDRAFT_2186.
  Indole-3-acetaldehyde <=> Indole-3-acetate. Indole-3-acetaldehyde + NAD+ + H2O <=> Indole-3-acetate + NADH + H+ (R02678, EC 1.2.1.3). Catalysed by aldehyde dehydrogenase (NAD+): NAEGRDRAFT_39494, NAEGRDRAFT_44855, NAEGRDRAFT_77543, NAEGRDRAFT_81202; aldehyde dehydrogenase family 7 member A1: NAEGRDRAFT_35633.
  L-Formylkynurenine <=> Formylanthranilate. L-Formylkynurenine + H2O <=> Formylanthranilate + L-Alanine (R03936, EC 3.7.1.3). Catalysed by kynureninase: NAEGRDRAFT_30605.
  Anthranilate <=> L-Kynurenine. L-Kynurenine + H2O <=> Anthranilate + L-Alanine (R00987, EC 3.7.1.3). Catalysed by kynureninase: NAEGRDRAFT_30605.
  L-Kynurenine <=> 4-(2-Aminophenyl)-2,4-dioxobutanoate. L-Kynurenine + 2-Oxoglutarate <=> 4-(2-Aminophenyl)-2,4-dioxobutanoate + L-Glutamate (R01956, EC 2.6.1.7). Catalysed by kynurenine---oxoglutarate transaminase / cysteine-S-conjugate beta-lyase / glutamine---phenylpyruvate transaminase: NAEGRDRAFT_32036; kynurenine/2-aminoadipate aminotransferase: NAEGRDRAFT_76772.
  3-Hydroxyanthranilate <=> Cinnavalininate. 2 3-Hydroxyanthranilate + 4 Oxygen <=> Cinnavalininate + 2 Superoxide + 2 Hydrogen peroxide + 2 H+ (R02670, EC 1.11.1.6). Catalysed by catalase: NAEGRDRAFT_81501.
  Nicotinate D-ribonucleotide <=> Deamino-NAD+. Deamino-NAD+ + H2O <=> AMP + Nicotinate D-ribonucleotide (R03004, EC 3.6.1.9). Catalysed by ectonucleotide pyrophosphatase/phosphodiesterase family member 1/3: NAEGRDRAFT_63323.
  Nicotinate D-ribonucleotide <=> Nicotinate D-ribonucleoside. Nicotinate D-ribonucleotide + H2O <=> Nicotinate D-ribonucleoside + Orthophosphate (R03346, EC 3.1.3.5, 3.1.3.-). Catalysed by 5'-nucleotidase: NAEGRDRAFT_34898, NAEGRDRAFT_70078; pyrimidine and pyridine-specific 5'-nucleotidase: NAEGRDRAFT_64908.
  NAD+ <=> Nicotinamide. NAD+ + Histone N6-acetyl-L-lysine + H2O <=> Nicotinamide + Histone-L-lysine + O-Acetyl-ADP-ribose + H+ (R10633, EC 2.3.1.286). Catalysed by NAD-dependent protein deacetylase sirtuin 2: NAEGRDRAFT_60863, NAEGRDRAFT_65800, NAEGRDRAFT_76504, NAEGRDRAFT_81281; NAD-dependent protein deacetylase sirtuin 6: NAEGRDRAFT_30874, NAEGRDRAFT_66580, NAEGRDRAFT_66860, NAEGRDRAFT_76603, NAEGRDRAFT_81867; NAD-dependent protein deacetylase sirtuin 7: NAEGRDRAFT_62017, NAEGRDRAFT_67056.
  NAD+ <=> Nicotinamide. NAD+ + Protein N6-acetyl-L-lysine + H2O <=> Nicotinamide + Protein lysine + O-Acetyl-ADP-ribose + H+ (R10634, EC 2.3.1.286). Catalysed by NAD-dependent protein deacetylase sirtuin 2: NAEGRDRAFT_60863, NAEGRDRAFT_65800, NAEGRDRAFT_76504, NAEGRDRAFT_81281; NAD-dependent protein deacetylase sirtuin 6: NAEGRDRAFT_30874, NAEGRDRAFT_66580, NAEGRDRAFT_66860, NAEGRDRAFT_76603, NAEGRDRAFT_81867; NAD-dependent protein deacetylase sirtuin 7: NAEGRDRAFT_62017, NAEGRDRAFT_67056.
  dGDP <=> dGTP. dGTP + Pyruvate <=> dGDP + Phosphoenolpyruvate (R01858, EC 2.7.1.40). Catalysed by pyruvate kinase: NAEGRDRAFT_78488.
  dGDP <=> dGMP. ATP + dGMP <=> ADP + dGDP (R02090, EC 2.7.4.8). Catalysed by guanylate kinase: NAEGRDRAFT_4524, NAEGRDRAFT_55119.
  dCDP <=> dCMP. ATP + dCMP <=> ADP + dCDP (R01665, EC 2.7.4.14). Catalysed by UMP-CMP kinase: NAEGRDRAFT_31874.
  dCDP <=> dCMP. dCDP + H2O <=> dCMP + Orthophosphate (R01667, EC 3.6.1.12). Catalysed by dCTP diphosphatase: NAEGRDRAFT_5223.
  Links Enzyme N6-(lipoyl)lysine + 4-Methyl-2-oxopentanoate and [Dihydrolipoyllysine-residue (2-methylpropanoyl)transferase] S-(3-methylbutanoyl)dihydrolipoyllysine. 4-Methyl-2-oxopentanoate + Enzyme N6-(lipoyl)lysine <=> [Dihydrolipoyllysine-residue (2-methylpropanoyl)transferase] S-(3-methylbutanoyl)dihydrolipoyllysine + CO2 (R01702, EC 1.2.4.4). Catalysed by 2-oxoisovalerate dehydrogenase E1 component subunit alpha: NAEGRDRAFT_73427; 2-oxoisovalerate dehydrogenase E1 component subunit beta: NAEGRDRAFT_60828.
  Pyridoxal phosphate <=> Pyridoxamine phosphate. Pyridoxamine phosphate + H2O + Oxygen <=> Pyridoxal phosphate + Ammonia + Hydrogen peroxide (R00277, EC 1.4.3.5). Catalysed by pyridoxamine 5'-phosphate oxidase: NAEGRDRAFT_3790.
  Pyridoxamine phosphate <=> Pyridoxamine. ATP + Pyridoxamine <=> ADP + Pyridoxamine phosphate (R02493, EC 2.7.1.35). Catalysed by pyridoxine kinase: NAEGRDRAFT_34775.
  Pyridoxamine phosphate <=> Pyridoxamine. Pyridoxamine + Orthophosphate <=> Pyridoxamine phosphate + H2O (R02494, EC 3.1.3.74). Catalysed by pyridoxal phosphate phosphatase PHOSPHO2: NAEGRDRAFT_35477.
  D-Gluconic acid <=> 6-Phospho-D-gluconate. ATP + D-Gluconic acid <=> ADP + 6-Phospho-D-gluconate (R01737, EC 2.7.1.12). Catalysed by gluconokinase: NAEGRDRAFT_72955.
  O-Phospho-L-serine <=> L-Cysteine. O-Phospho-L-serine + Hydrogen sulfide <=> L-Cysteine + Orthophosphate (R07274, EC 2.5.1.47). Catalysed by cysteine synthase: NAEGRDRAFT_83267.
  Tryptamine <=> Indole-3-acetaldehyde. Tryptamine + H2O + Oxygen <=> Indole-3-acetaldehyde + Ammonia + Hydrogen peroxide (R02173, EC 1.4.3.4). Catalysed by monoamine oxidase: NAEGRDRAFT_56298.
  Androsterone <=> Androsterone glucuronide. Androsterone + UDP-glucuronate <=> Androsterone glucuronide + UDP (R02478, EC 2.4.1.17). Catalysed by glucuronosyltransferase: NAEGRDRAFT_72667.
  Estrone <=> Estradiol-17beta. Estradiol-17beta + NAD+ <=> Estrone + NADH + H+ (R02352, EC 1.1.1.62). Catalysed by 17beta-estradiol 17-dehydrogenase / very-long-chain 3-oxoacyl-CoA reductase: NAEGRDRAFT_80123.
  Estriol <=> 16alpha-Hydroxyestrone. Estriol + NAD+ <=> 16alpha-Hydroxyestrone + NADH + H+ (R04681, EC 1.1.1.62). Catalysed by 17beta-estradiol 17-dehydrogenase / very-long-chain 3-oxoacyl-CoA reductase: NAEGRDRAFT_80123.
  Estriol <=> 16alpha-Hydroxyestrone. Estriol + NADP+ <=> 16alpha-Hydroxyestrone + NADPH + H+ (R04682, EC 1.1.1.62). Catalysed by 17beta-estradiol 17-dehydrogenase / very-long-chain 3-oxoacyl-CoA reductase: NAEGRDRAFT_80123.
  Estrone <=> Estradiol-17beta. Estradiol-17beta + NADP+ <=> Estrone + NADPH + H+ (R02353, EC 1.1.1.62). Catalysed by 17beta-estradiol 17-dehydrogenase / very-long-chain 3-oxoacyl-CoA reductase: NAEGRDRAFT_80123.
  Thymidine <=> dTMP. ATP + Thymidine <=> ADP + dTMP (R01567, EC 2.7.1.21). Catalysed by thymidine kinase: NAEGRDRAFT_59882.
  dTTP <=> dTMP. dTTP + H2O <=> dTMP + Diphosphate (R11323, EC 3.6.1.9). Catalysed by ectonucleotide pyrophosphatase/phosphodiesterase family member 1/3: NAEGRDRAFT_63323.
  Thymidine <=> dTMP. dTMP + H2O <=> Thymidine + Orthophosphate (R01569, EC 3.1.3.5, 3.1.3.89). Catalysed by 5'-nucleotidase: NAEGRDRAFT_34898, NAEGRDRAFT_70078; 5'-deoxynucleotidase: NAEGRDRAFT_46245.
  3-Oxopimeloyl-CoA <=> Glutaryl-CoA. 3-Oxopimeloyl-CoA + CoA <=> Glutaryl-CoA + Acetyl-CoA (R05586, EC 2.3.1.16). Catalysed by acetyl-CoA acyltransferase: NAEGRDRAFT_60894.
  HCO3- <=> CO2. HCO3- + H+ <=> CO2 + H2O (R10092, EC 4.2.1.1). Catalysed by carbonic anhydrase: NAEGRDRAFT_75346, NAEGRDRAFT_76222, NAEGRDRAFT_76305.
  ADP-glucose <=> D-Glucose 1-phosphate. ADP-glucose + H2O <=> AMP + D-Glucose 1-phosphate (R00951, EC 3.6.1.21). Catalysed by ADP-sugar diphosphatase: NAEGRDRAFT_31803.
  Starch <=> Dextrin. Starch <=> Dextrin + Maltose (R02112, EC 3.2.1.1, 3.2.1.2). Catalysed by alpha-amylase: NAEGRDRAFT_34178; beta-amylase: NAEGRDRAFT_78497, NAEGRDRAFT_82846.
  Maltodextrin <=> Maltose. Maltodextrin + H2O <=> Maltose (R11262, EC 3.2.1.1, 3.2.1.2). Catalysed by alpha-amylase: NAEGRDRAFT_34178; beta-amylase: NAEGRDRAFT_78497, NAEGRDRAFT_82846.
  Maltose <=> D-Glucose. Maltose + H2O <=> 2 D-Glucose (R00028, EC 3.2.1.20). Catalysed by lysosomal alpha-glucosidase: NAEGRDRAFT_39431, NAEGRDRAFT_70309.
  6-Pyruvoyltetrahydropterin <=> 6-Lactoyl-5,6,7,8-tetrahydropterin. 6-Lactoyl-5,6,7,8-tetrahydropterin + NADP+ <=> 6-Pyruvoyltetrahydropterin + NADPH + H+ (R04285, EC 1.1.1.184, 1.1.1.21). Catalysed by aldehyde reductase: NAEGRDRAFT_44884; carbonyl reductase 1: NAEGRDRAFT_46325.
  Tetrahydrobiopterin <=> Dihydrobiopterin. Dihydrobiopterin + NADH + H+ <=> Tetrahydrobiopterin + NAD+ (R01793, EC 1.5.1.34). Catalysed by dihydropteridine reductase: NAEGRDRAFT_69390.
  7,8-Dihydrobiopterin <=> Sepiapterin. 7,8-Dihydrobiopterin + NADP+ <=> Sepiapterin + NADPH + H+ (R02975, EC 1.1.1.184). Catalysed by carbonyl reductase 1: NAEGRDRAFT_46325.
  Tetrahydrobiopterin <=> Dihydrobiopterin. Dihydrobiopterin + NADPH + H+ <=> Tetrahydrobiopterin + NADP+ (R01794, EC 1.5.1.34). Catalysed by dihydropteridine reductase: NAEGRDRAFT_69390.
  Tetrahydrobiopterin <=> 4a-Hydroxytetrahydrobiopterin. L-Phenylalanine + Tetrahydrobiopterin + Oxygen <=> L-Tyrosine + 4a-Hydroxytetrahydrobiopterin (R07211, EC 1.14.16.1). Catalysed by phenylalanine-4-hydroxylase: NAEGRDRAFT_77920, NAEGRDRAFT_83269, NAEGRDRAFT_83319.
  4a-Hydroxytetrahydrobiopterin <=> Dihydrobiopterin. 4a-Hydroxytetrahydrobiopterin <=> Dihydrobiopterin + H2O (R04734, EC 4.2.1.96). Catalysed by 4a-hydroxytetrahydrobiopterin dehydratase: NAEGRDRAFT_30597.
  Tetrahydrobiopterin <=> 6-(1'-Hydroxy-2'-oxopropyl)-tetrahydropterin. Tetrahydrobiopterin + NADP+ <=> 6-(1'-Hydroxy-2'-oxopropyl)-tetrahydropterin + NADPH + H+ (R11764, EC 1.1.1.21). Catalysed by aldehyde reductase: NAEGRDRAFT_44884.
  Tyramine <=> 4-Hydroxyphenylacetaldehyde. Tyramine + H2O + Oxygen <=> 4-Hydroxyphenylacetaldehyde + Ammonia + Hydrogen peroxide (R02382, EC 1.4.3.4). Catalysed by monoamine oxidase: NAEGRDRAFT_56298.
  Very-long-chain acyl-CoA <=> Very-long-chain trans-2,3-dehydroacyl-CoA. Very-long-chain acyl-CoA + NADP+ <=> Very-long-chain trans-2,3-dehydroacyl-CoA + NADPH + H+ (R10828, EC 1.3.1.93). Catalysed by very-long-chain enoyl-CoA reductase: NAEGRDRAFT_83127.
  (S)-4-Hydroxymandelonitrile <=> Dhurrin. Dhurrin + H2O <=> (S)-4-Hydroxymandelonitrile + beta-D-Glucose (R10035, EC 3.2.1.21). Catalysed by beta-glucosidase: NAEGRDRAFT_68368.
  Sphinganine <=> Sphinganine 1-phosphate. ATP + Sphinganine <=> ADP + Sphinganine 1-phosphate (R02976, EC 2.7.1.91). Catalysed by sphingosine kinase: NAEGRDRAFT_69820, NAEGRDRAFT_78781.
  Sphinganine 1-phosphate <=> Ethanolamine phosphate. Sphinganine 1-phosphate <=> Ethanolamine phosphate + Hexadecanal (R02464, EC 4.1.2.27). Catalysed by sphinganine-1-phosphate aldolase: NAEGRDRAFT_1152.
  Ethanolamine phosphate <=> Acetaldehyde. Ethanolamine phosphate + H2O <=> Acetaldehyde + Ammonia + Orthophosphate (R00748, EC 4.2.3.2). Catalysed by ethanolamine-phosphate phospho-lyase: NAEGRDRAFT_1387.
  Sphinganine <=> Dihydroceramide. Dihydroceramide + H2O <=> Fatty acid + Sphinganine (R06518, EC 3.5.1.23). Catalysed by dihydroceramidase: NAEGRDRAFT_61076; acid ceramidase: NAEGRDRAFT_69171; neutral ceramidase: NAEGRDRAFT_83074.
  Phytosphingosine <=> Phytoceramide. Phytoceramide + H2O <=> Fatty acid + Phytosphingosine (R06528, EC 3.5.1.23). Catalysed by acid ceramidase: NAEGRDRAFT_69171; neutral ceramidase: NAEGRDRAFT_83074.
  N-Acylsphingosine <=> Sphingosine. Acyl-CoA + Sphingosine <=> CoA + N-Acylsphingosine (R01496, EC 2.3.1.291). Catalysed by sphingoid base N-palmitoyltransferase: NAEGRDRAFT_68950.
  N-Acylsphingosine <=> Glucosylceramide. Glucosylceramide + H2O <=> D-Glucose + N-Acylsphingosine (R01498, EC 3.2.1.45). Catalysed by glucosylceramidase: NAEGRDRAFT_73722, NAEGRDRAFT_77531; non-lysosomal glucosylceramidase: NAEGRDRAFT_66851.
  N-Acylsphingosine <=> Sphingomyelin. Sphingomyelin + H2O <=> N-Acylsphingosine + Choline phosphate (R02541, EC 3.1.4.12). Catalysed by sphingomyelin phosphodiesterase: NAEGRDRAFT_58659.
  S-(Hydroxymethyl)glutathione <=> S-Formylglutathione. S-(Hydroxymethyl)glutathione + NAD+ <=> S-Formylglutathione + NADH + H+ (R06983, EC 1.1.1.284). Catalysed by S-(hydroxymethyl)glutathione dehydrogenase / alcohol dehydrogenase: NAEGRDRAFT_55836.
  (GlcNAc)2 (Man)5 (Asn)1 <=> (GlcNAc)3 (Man)5 (Asn)1. UDP-N-acetyl-D-glucosamine + G00012 <=> UDP + G00013 (R05983, EC 2.4.1.101). Catalysed by alpha-1,3-mannosyl-glycoprotein beta-1,2-N-acetylglucosaminyltransferase: NAEGRDRAFT_28878, NAEGRDRAFT_50501.
  Dopamine <=> 3,4-Dihydroxyphenylacetaldehyde. Dopamine + H2O + Oxygen <=> 3,4-Dihydroxyphenylacetaldehyde + Ammonia + Hydrogen peroxide (R04300, EC 1.4.3.4). Catalysed by monoamine oxidase: NAEGRDRAFT_56298.
  3-Methoxytyramine <=> 3-Methoxy-4-hydroxyphenylacetaldehyde. 3-Methoxytyramine + H2O + Oxygen <=> 3-Methoxy-4-hydroxyphenylacetaldehyde + Hydrogen peroxide + Ammonia (R04890, EC 1.4.3.4). Catalysed by monoamine oxidase: NAEGRDRAFT_56298.
  5-Oxoproline <=> L-Glutamate. ATP + 5-Oxoproline + 2 H2O <=> ADP + Orthophosphate + L-Glutamate (R00251, EC 3.5.2.9). Catalysed by 5-oxoprolinase (ATP-hydrolysing): NAEGRDRAFT_82976.
  Propanoate <=> Propanoyl-CoA. ATP + Propanoate + CoA <=> AMP + Diphosphate + Propanoyl-CoA (R00925, EC 6.2.1.1). Catalysed by acetyl-CoA synthetase: NAEGRDRAFT_35145.
  D-Tagatose 6-phosphate <=> D-Tagatose 1,6-bisphosphate. D-Tagatose 6-phosphate + ATP <=> D-Tagatose 1,6-bisphosphate + ADP (R03236, EC 2.7.1.11). Catalysed by ATP-dependent phosphofructokinase / diphosphate-dependent phosphofructokinase: NAEGRDRAFT_35679.
  D-myo-Inositol 1,4,5-trisphosphate <=> 1D-myo-Inositol 1,4-bisphosphate. D-myo-Inositol 1,4,5-trisphosphate + H2O <=> 1D-myo-Inositol 1,4-bisphosphate + Orthophosphate (R03394, EC 3.1.3.56). Catalysed by inositol polyphosphate 5-phosphatase INPP5A: NAEGRDRAFT_61180.
  myo-Inositol 4-phosphate <=> myo-Inositol. myo-Inositol 4-phosphate + H2O <=> myo-Inositol + Orthophosphate (R01186, EC 3.1.3.25). Catalysed by myo-inositol-1(or 4)-monophosphatase: NAEGRDRAFT_50823.
  D-myo-Inositol 1,4,5-trisphosphate <=> 1D-myo-Inositol 1,4,5,6-tetrakisphosphate. ATP + D-myo-Inositol 1,4,5-trisphosphate <=> ADP + 1D-myo-Inositol 1,4,5,6-tetrakisphosphate (R05800, EC 2.7.1.151). Catalysed by inositol-polyphosphate multikinase: NAEGRDRAFT_76787.
  1D-myo-Inositol 1,4,5,6-tetrakisphosphate <=> 1D-myo-Inositol 1,3,4,5,6-pentakisphosphate. ATP + 1D-myo-Inositol 1,4,5,6-tetrakisphosphate <=> ADP + 1D-myo-Inositol 1,3,4,5,6-pentakisphosphate (R05801, EC 2.7.1.151). Catalysed by inositol-polyphosphate multikinase: NAEGRDRAFT_76787.
  Agmatine <=> N-Carbamoylputrescine. Agmatine + H2O <=> N-Carbamoylputrescine + Ammonia (R01416, EC 3.5.3.12). Catalysed by agmatine deiminase: NAEGRDRAFT_49517.
  4-Aminobutyraldehyde <=> 4-Aminobutanoate. 4-Aminobutyraldehyde + NADP+ + H2O <=> 4-Aminobutanoate + NADPH + H+ (R01986, EC 1.2.1.3). Catalysed by aldehyde dehydrogenase (NAD+): NAEGRDRAFT_39494, NAEGRDRAFT_44855, NAEGRDRAFT_77543, NAEGRDRAFT_81202; aldehyde dehydrogenase family 7 member A1: NAEGRDRAFT_35633.
  4-Aminobutyraldehyde <=> 4-Aminobutanoate. 4-Aminobutyraldehyde + NAD+ + H2O <=> 4-Aminobutanoate + NADH + H+ (R02549, EC 1.2.1.3). Catalysed by aldehyde dehydrogenase (NAD+): NAEGRDRAFT_39494, NAEGRDRAFT_44855, NAEGRDRAFT_77543, NAEGRDRAFT_81202; aldehyde dehydrogenase family 7 member A1: NAEGRDRAFT_35633.
  L-Noradrenaline <=> 3,4-Dihydroxymandelaldehyde. L-Noradrenaline + H2O + Oxygen <=> 3,4-Dihydroxymandelaldehyde + Ammonia + Hydrogen peroxide (R02532, EC 1.4.3.4). Catalysed by monoamine oxidase: NAEGRDRAFT_56298.
  3,4-Dihydroxymandelaldehyde <=> L-Adrenaline. L-Adrenaline + H2O + Oxygen <=> 3,4-Dihydroxymandelaldehyde + Methylamine + Hydrogen peroxide (R02919, EC 1.4.3.4). Catalysed by monoamine oxidase: NAEGRDRAFT_56298.
  L-Metanephrine <=> 3-Methoxy-4-hydroxyphenylglycolaldehyde. L-Metanephrine + H2O + Oxygen <=> 3-Methoxy-4-hydroxyphenylglycolaldehyde + Hydrogen peroxide + Methylamine (R04894, EC 1.4.3.4). Catalysed by monoamine oxidase: NAEGRDRAFT_56298.
  3,4-Dihydroxymandelaldehyde <=> 3,4-Dihydroxyphenylethyleneglycol. 3,4-Dihydroxyphenylethyleneglycol + NAD+ <=> 3,4-Dihydroxymandelaldehyde + NADH + H+ (R04880, EC 1.1.1.1). Catalysed by S-(hydroxymethyl)glutathione dehydrogenase / alcohol dehydrogenase: NAEGRDRAFT_55836; alcohol dehydrogenase: NAEGRDRAFT_56035.
  L-Normetanephrine <=> 3-Methoxy-4-hydroxyphenylglycolaldehyde. L-Normetanephrine + H2O + Oxygen <=> 3-Methoxy-4-hydroxyphenylglycolaldehyde + Ammonia + Hydrogen peroxide (R04893, EC 1.4.3.4). Catalysed by monoamine oxidase: NAEGRDRAFT_56298.
  L-Glutamate 5-semialdehyde <=> L-Glutamate. L-Glutamate 5-semialdehyde + NAD+ + H2O <=> L-Glutamate + NADH + H+ (R00245, EC 1.2.1.88). Catalysed by 1-pyrroline-5-carboxylate dehydrogenase: NAEGRDRAFT_32733.
  D-Galactose <=> Galactitol. D-Galactose + NADH + H+ <=> Galactitol + NAD+ (R01093, EC 1.1.1.21). Catalysed by aldehyde reductase: NAEGRDRAFT_44884.
  D-Galactose <=> Galactitol. D-Galactose + NADPH + H+ <=> Galactitol + NADP+ (R01095, EC 1.1.1.21). Catalysed by aldehyde reductase: NAEGRDRAFT_44884.
  1-Alkyl-2-acylglycerol <=> 1-Alkyl-2-acylglycerophosphoethanolamine. CDP-ethanolamine + 1-Alkyl-2-acylglycerol <=> CMP + 1-Alkyl-2-acylglycerophosphoethanolamine (R06364, EC 2.7.8.1). Catalysed by ethanolaminephosphotransferase: NAEGRDRAFT_48997, NAEGRDRAFT_60329, NAEGRDRAFT_65877, NAEGRDRAFT_73108.
  sn-Glycerol 3-phosphate <=> Glycerol. ATP + Glycerol <=> ADP + sn-Glycerol 3-phosphate (R00847, EC 2.7.1.30). Catalysed by glycerol kinase: NAEGRDRAFT_78680.
  sn-Glycerol 3-phosphate <=> Glycerone phosphate. sn-Glycerol 3-phosphate + FAD <=> Glycerone phosphate + FADH2 (R00848, EC 1.1.5.3). Catalysed by glycerol-3-phosphate dehydrogenase: NAEGRDRAFT_29597, NAEGRDRAFT_80825.
  Acylglycerone phosphate <=> O-Alkylglycerone phosphate. Acylglycerone phosphate + Long-chain alcohol <=> O-Alkylglycerone phosphate + Long-chain acid anion (R04311, EC 2.5.1.26). Catalysed by alkyldihydroxyacetonephosphate synthase: NAEGRDRAFT_50637, NAEGRDRAFT_54573, NAEGRDRAFT_82100.
  2-Acetyl-1-alkyl-sn-glycero-3-phosphocholine <=> 1-Organyl-2-lyso-sn-glycero-3-phosphocholine. Acetyl-CoA + 1-Organyl-2-lyso-sn-glycero-3-phosphocholine <=> CoA + 2-Acetyl-1-alkyl-sn-glycero-3-phosphocholine (R03437, EC 2.3.1.67). Catalysed by lysophospholipid acyltransferase: NAEGRDRAFT_33112.
  1-Organyl-2-lyso-sn-glycero-3-phosphocholine <=> 1-Radyl-2-acyl-sn-glycero-3-phosphocholine. 1-Radyl-2-acyl-sn-glycero-3-phosphocholine + H2O <=> 1-Organyl-2-lyso-sn-glycero-3-phosphocholine + Carboxylate (R07387, EC 3.1.1.4). Catalysed by secretory phospholipase A2: NAEGRDRAFT_66966, NAEGRDRAFT_75332.
  3-(Methylthio)propanoate <=> 1,2-Dihydroxy-5-(methylthio)pent-1-en-3-one. 1,2-Dihydroxy-5-(methylthio)pent-1-en-3-one + Oxygen <=> 3-(Methylthio)propanoate + Formate + CO (R07363, EC 1.13.11.53). Catalysed by 1,2-dihydroxy-3-keto-5-methylthiopentene dioxygenase: NAEGRDRAFT_5137.
  Globotriaosylceramide <=> Globoside. H2O + Globoside <=> N-Acetyl-D-galactosamine + Globotriaosylceramide (R05963, EC 3.2.1.52). Catalysed by hexosaminidase: NAEGRDRAFT_64295, NAEGRDRAFT_70491, NAEGRDRAFT_78191.
  GM3 <=> GM2. GM2 + H2O <=> GM3 + N-Acetyl-D-galactosamine (R06004, EC 3.2.1.52). Catalysed by hexosaminidase: NAEGRDRAFT_64295, NAEGRDRAFT_70491, NAEGRDRAFT_78191.
  Phosphatidylethanolamine <=> Phosphatidate. Phosphatidylethanolamine + H2O <=> Ethanolamine + Phosphatidate (R02051, EC 3.1.4.4). Catalysed by phospholipase D1/2: NAEGRDRAFT_30788, NAEGRDRAFT_76072, NAEGRDRAFT_78738; phospholipase D3/4: NAEGRDRAFT_78323.
  Phosphatidylethanolamine <=> Phosphatidylserine. Phosphatidylethanolamine + L-Serine <=> Phosphatidylserine + Ethanolamine (R07376, EC 2.7.8.29). Catalysed by phosphatidylserine synthase 2: NAEGRDRAFT_82113.
  D-Glucose 6-phosphate <=> D-Glucose. ATP + D-Glucose <=> ADP + D-Glucose 6-phosphate (R00299, EC 2.7.1.2). Catalysed by glucokinase: NAEGRDRAFT_81163.
  D-Glucose 6-phosphate <=> D-Fructose 6-phosphate (R00771, EC 5.3.1.9). Catalysed by glucose-6-phosphate isomerase: NAEGRDRAFT_924.
  D-Glucose 6-phosphate <=> 1D-myo-Inositol 3-phosphate (R07324, EC 5.5.1.4). Catalysed by myo-inositol-1-phosphate synthase: NAEGRDRAFT_36195.
  Lactosylceramide sulfate <=> Gangliotriaosylceramide-II3 sulfate. Gangliotriaosylceramide-II3 sulfate + H2O <=> Lactosylceramide sulfate + N-Acetyl-D-galactosamine (R12963, EC 3.2.1.52). Catalysed by hexosaminidase: NAEGRDRAFT_64295, NAEGRDRAFT_70491, NAEGRDRAFT_78191.
  Glutathione <=> Cys-Gly. Glutathione + H2O <=> Cys-Gly + L-Glutamate (R00494, EC 3.4.19.13). Catalysed by gamma-glutamyltranspeptidase / glutathione hydrolase / leukotriene-C4 hydrolase: NAEGRDRAFT_55817, NAEGRDRAFT_78632.
  Cys-Gly <=> Glycine + L-Cysteine. Cys-Gly + H2O <=> L-Cysteine + Glycine (R00899, EC 3.4.11.1). Catalysed by cytosol aminopeptidase: NAEGRDRAFT_78195, NAEGRDRAFT_82309.
  Glutathione <=> (5-L-Glutamyl)-L-amino acid. Glutathione + L-Amino acid <=> Cys-Gly + (5-L-Glutamyl)-L-amino acid (R01262, EC 2.3.2.2). Catalysed by gamma-glutamyltranspeptidase / glutathione hydrolase / leukotriene-C4 hydrolase: NAEGRDRAFT_55817, NAEGRDRAFT_78632.
  Glutathione <=> R-S-Glutathione. RX + Glutathione <=> Halide + R-S-Glutathione (R03522, EC 2.5.1.18). Catalysed by glutathione S-transferase: NAEGRDRAFT_30189, NAEGRDRAFT_32614, NAEGRDRAFT_44250, NAEGRDRAFT_44705, NAEGRDRAFT_44841, NAEGRDRAFT_55912, NAEGRDRAFT_56163, NAEGRDRAFT_58030, NAEGRDRAFT_60266, NAEGRDRAFT_61724, NAEGRDRAFT_70848, NAEGRDRAFT_71316, NAEGRDRAFT_72682, NAEGRDRAFT_74953, NAEGRDRAFT_77037; prostaglandin-H2 D-isomerase / glutathione transferase: NAEGRDRAFT_46583, NAEGRDRAFT_56360, NAEGRDRAFT_75317, NAEGRDRAFT_81003, NAEGRDRAFT_81941, FM173 (NAEGRDRAFT_82475).
  R-S-Glutathione <=> R-S-Cysteinylglycine. R-S-Glutathione + H2O <=> R-S-Cysteinylglycine + L-Glutamate (R03916, EC 2.3.2.2). Catalysed by gamma-glutamyltranspeptidase / glutathione hydrolase / leukotriene-C4 hydrolase: NAEGRDRAFT_55817, NAEGRDRAFT_78632.
  R-S-Cysteinylglycine <=> S-Substituted L-cysteine. R-S-Cysteinylglycine + H2O <=> S-Substituted L-cysteine + Glycine (R04951, EC 3.4.11.1). Catalysed by cytosol aminopeptidase: NAEGRDRAFT_78195, NAEGRDRAFT_82309.
  Glutathione <=> 5-Oxoproline + Cys-Gly. Glutathione <=> Cys-Gly + 5-Oxoproline (R11861, EC 4.3.2.7). Catalysed by glutathione-specific gamma-glutamylcyclotransferase: NAEGRDRAFT_56280, NAEGRDRAFT_63268.
  Glutathione disulfide <=> Glutathione. Hydrogen peroxide + 2 Glutathione <=> Glutathione disulfide + 2 H2O (R00274, EC 1.11.1.9). Catalysed by glutathione peroxidase: NAEGRDRAFT_30206, NAEGRDRAFT_31801, NAEGRDRAFT_35731, NAEGRDRAFT_44697, NAEGRDRAFT_55902.
  Nitroalkane <=> Nitrite. Ethylnitronate + Oxygen + Reduced FMN <=> Acetaldehyde + Nitrite + FMN + H2O (R00025, EC 1.13.12.16). Catalysed by nitronate monooxygenase: NAEGRDRAFT_75075.
  Peptide <=> L-Proline. Peptide + H2O <=> L-Proline + Peptide (R00135, EC 3.4.11.5). Catalysed by cytosol aminopeptidase: NAEGRDRAFT_78195, NAEGRDRAFT_82309.
  Pyridoxal <=> Pyridoxal phosphate. Pyridoxal phosphate + H2O <=> Pyridoxal + Orthophosphate (R00173, EC 3.1.3.74). Catalysed by pyridoxal phosphate phosphatase PHOSPHO2: NAEGRDRAFT_35477.
  P1,P3-Bis(5'-adenosyl) triphosphate <=> ADP. P1,P3-Bis(5'-adenosyl) triphosphate + H2O <=> ADP + AMP (R00187, EC 3.6.1.29). Catalysed by bis(5'-adenosyl)-triphosphatase: NAEGRDRAFT_5292; ectonucleotide pyrophosphatase/phosphodiesterase family member 4: NAEGRDRAFT_63445.
  L-Asparagine <=> L-Aspartate. L-Asparagine + H2O <=> L-Aspartate + Ammonia (R00485, EC 3.5.1.1). Catalysed by L-asparaginase / beta-aspartyl-peptidase: NAEGRDRAFT_81332.
  L-Asparagine <=> L-Aspartate. ATP + L-Aspartate + L-Glutamine + H2O <=> AMP + Diphosphate + L-Asparagine + L-Glutamate (R00578, EC 6.3.5.4). Catalysed by asparagine synthase (glutamine-hydrolysing): NAEGRDRAFT_34993.
  IDP <=> IMP. IDP + H2O <=> IMP + Orthophosphate (R00961, EC 3.6.1.6). Catalysed by soluble calcium-activated nucleotidase 1: NAEGRDRAFT_70056, NAEGRDRAFT_79292.
  ITP <=> IMP. ITP + H2O <=> IMP + Diphosphate (R00720, EC 3.6.1.66). Catalysed by XTP/dITP diphosphohydrolase: NAEGRDRAFT_34772.
  ITP <=> IDP. ATP + IDP <=> ADP + ITP (R00722, EC 2.7.4.6). Catalysed by nucleoside-diphosphate kinase: NAEGRDRAFT_33146, NAEGRDRAFT_60551, NAEGRDRAFT_72250; adenylate/nucleoside-diphosphate kinase: NAEGRDRAFT_61978.
  Ethanol <=> Acetaldehyde. Ethanol + NADP+ <=> Acetaldehyde + NADPH + H+ (R00746, EC 1.1.1.2). Catalysed by alcohol dehydrogenase (NADP+): NAEGRDRAFT_60591.
  Ethanol <=> Acetaldehyde. Ethanol + NAD+ <=> Acetaldehyde + NADH + H+ (R00754, EC 1.1.1.1). Catalysed by S-(hydroxymethyl)glutathione dehydrogenase / alcohol dehydrogenase: NAEGRDRAFT_55836; alcohol dehydrogenase: NAEGRDRAFT_56035.
  P1,P4-Bis(5'-uridyl) tetraphosphate <=> UTP. P1,P4-Bis(5'-uridyl) tetraphosphate + H2O <=> UTP + UMP (R00969, EC 3.6.1.17). Catalysed by bis(5'-nucleosidyl)-tetraphosphatase: NAEGRDRAFT_49610, NAEGRDRAFT_76393.
  Dolichyl phosphate D-mannose <=> GDP-mannose + Dolichyl phosphate. GDP-mannose + Dolichyl phosphate <=> GDP + Dolichyl phosphate D-mannose (R01009, EC 2.4.1.83). Catalysed by dolichol-phosphate mannosyltransferase: NAEGRDRAFT_82455.
  D-Ribose <=> D-Ribose 5-phosphate. ATP + D-Ribose <=> ADP + D-Ribose 5-phosphate (R01051, EC 2.7.1.15). Catalysed by ribokinase: NAEGRDRAFT_80125.
  P1,P4-Bis(5'-guanosyl) tetraphosphate <=> GTP. P1,P4-Bis(5'-guanosyl) tetraphosphate + H2O <=> GTP + GMP (R01232, EC 3.6.1.17). Catalysed by bis(5'-nucleosidyl)-tetraphosphatase: NAEGRDRAFT_49610, NAEGRDRAFT_76393.
  Acyl-[acyl-carrier protein] <=> trans-2,3-Dehydroacyl-[acyl-carrier protein]. Acyl-[acyl-carrier protein] + NADP+ <=> trans-2,3-Dehydroacyl-[acyl-carrier protein] + NADPH + H+ (R01404, EC 1.3.1.-). Catalysed by mitochondrial enoyl-[acyl-carrier protein] reductase / trans-2-enoyl-CoA reductase: NAEGRDRAFT_58740.
  D-Xylose <=> D-Xylonolactone. D-Xylose + NADP+ <=> D-Xylonolactone + NADPH + H+ (R01430, EC 1.1.1.179). Catalysed by dihydrodiol dehydrogenase / D-xylose 1-dehydrogenase (NADP): NAEGRDRAFT_56213; D-xylose 1-dehydrogenase (NADP+, D-xylono-1,5-lactone-forming): NAEGRDRAFT_68788.
  D-Xylose <=> Xylitol. Xylitol + NADP+ <=> D-Xylose + NADPH + H+ (R01431, EC 1.1.1.21). Catalysed by aldehyde reductase: NAEGRDRAFT_44884.
  Cob(I)alamin <=> Cobamide coenzyme. ATP + Cob(I)alamin <=> Triphosphate + Cobamide coenzyme (R01492, EC 2.5.1.17). Catalysed by cob(I)alamin adenosyltransferase: NAEGRDRAFT_31057.
  Deoxycytidine <=> dCMP. dCMP + H2O <=> Deoxycytidine + Orthophosphate (R01664, EC 3.1.3.5, 3.1.3.89). Catalysed by 5'-nucleotidase: NAEGRDRAFT_34898, NAEGRDRAFT_70078; 5'-deoxynucleotidase: NAEGRDRAFT_46245.
  Deoxycytidine <=> dCMP. ATP + Deoxycytidine <=> ADP + dCMP (R01666, EC 2.7.1.74). Catalysed by deoxyadenosine/deoxycytidine kinase: NAEGRDRAFT_31600.
  Pyridoxal <=> Pyridoxamine. Pyridoxamine + H2O + Oxygen <=> Pyridoxal + Ammonia + Hydrogen peroxide (R01710, EC 1.4.3.5). Catalysed by pyridoxamine 5'-phosphate oxidase: NAEGRDRAFT_3790.

The pathway described above: Metabolic pathways - Naegleria gruberi
KEGG pathway ngr01100
